# De Novo Triacylglycerol Biosynthesis TG(20:3(5Z,8Z,11Z)/15:0/24:1(15Z)) (SMP0023011, PW023886)

Organism: Homo sapiens
Category: Metabolite Pathway / Metabolic

## Summary
A triglyceride (TG, triacylglycerol, TAG, or triacylglyceride) is an ester derived from glycerol and three fatty acids. Triglycerides are the main constituents of body fat in humans and other animals, as well as vegetable fat. They are also present in the blood to enable the bidirectional transference of adipose fat and blood glucose from the liver, and are a major component of human skin oils. (Wikipedia) De novo biosynthesis of triglycerides is also known as the phosphatidic acid pathway, and it is mainly associated with the liver and adipose tissue. All membrane-localized enzymes are coloured dark green in the image. First, dihydroxyacetone phosphate (or glycerone phosphate) from glycolysis is used by the cytosolic enzyme glycerol-3-phosphate dehydrogenase [NAD(+)] to synthesize sn-glycerol 3-phosphate. Second, the mitochondrial outer membrane enzyme glycerol-3-phosphate acyltransferase esterifies an acyl-group to the sn-1 position of sn-glycerol 3-phosphate to form 1-acyl-sn-glycerol 3-phosphate (lysophosphatidic acid or LPA). The next three steps are localized to the endoplasmic reticulum membrane. The enzyme 1-acyl-sn-glycerol-3-phosphate acyltransferase converts LPA into phosphatidic acid (1,2-diacyl-sn-glycerol 3-phosphate) by esterifying an acyl-group to the sn-2 position of the glycerol backbone. Next, magnesium-dependent phosphatidate phosphatase catalyzes the conversion of phosphatidic acid into diacylglycerol. Last, the enzyme diacylglycerol O-acyltransferase synthesizes triacylglycerol from diacylglycerol and a fatty acyl-CoA.

## Proteins
Glycerol-3-phosphate acyltransferase 1, mitochondrial (GPAM, Q9HCL2); Glycerol-3-phosphate dehydrogenase [NAD(+)], cytoplasmic (GPD1, P21695); 1-acyl-sn-glycerol-3-phosphate acyltransferase alpha (AGPAT1, Q99943); Diacylglycerol O-acyltransferase 1 (DGAT1, O75907); Phosphatidate phosphatase LPIN1 (LPIN1, Q14693)

## Metabolites
Coenzyme A; DG(20:3(5Z,8Z,11Z)/15:0/0:0); Dihydroxyacetone phosphate; Glycerol 3-phosphate; Hydrogen Ion; LPA(20:3(5Z,8Z,11Z)/0:0); Meadoyl-CoA; NAD; NADH; Nervonoyl-CoA; PA(20:3(5Z,8Z,11Z)/15:0); Pentadecanoyl-CoA; Phosphate; TG(20:3(5Z,8Z,11Z)/15:0/24:1(15Z)); Water

## Steps
1. NADH + Dihydroxyacetone phosphate + Hydrogen Ion => NAD + Glycerol 3-phosphate; catalysed by Glycerol-3-phosphate dehydrogenase [NAD(+)], cytoplasmic (GPD1)
2. Meadoyl-CoA + Glycerol 3-phosphate => Coenzyme A + LPA(20:3(5Z,8Z,11Z)/0:0); catalysed by Glycerol-3-phosphate acyltransferase 1, mitochondrial (GPAM)
3. Pentadecanoyl-CoA + LPA(20:3(5Z,8Z,11Z)/0:0) => Coenzyme A + PA(20:3(5Z,8Z,11Z)/15:0); catalysed by 1-acyl-sn-glycerol-3-phosphate acyltransferase alpha (AGPAT1)
4. Water + PA(20:3(5Z,8Z,11Z)/15:0) => DG(20:3(5Z,8Z,11Z)/15:0/0:0) + Phosphate; catalysed by Phosphatidate phosphatase LPIN1 (LPIN1)
5. Nervonoyl-CoA + DG(20:3(5Z,8Z,11Z)/15:0/0:0) => Coenzyme A + TG(20:3(5Z,8Z,11Z)/15:0/24:1(15Z)); catalysed by Diacylglycerol O-acyltransferase 1 (DGAT1)

## Linked pathways
Glycolysis via Dihydroxyacetone phosphate

## References
PMID 18238778, PMID 21873652, PMID 16214399, PMID 8944226, PMID 24549054, PMID 7772607, PMID 14702039, PMID 17974005